Valine, leucine, and isoleucine metabolism in Helicobacter pylori GAM210Bi
Subsystem of AGORA2 Helicobacter pylori GAM210Bi, a genome-scale metabolic model of Helicobacter pylori GAM210Bi, version 2.01. It holds 13 reactions and 7 genes.
Reactions are grouped by the subsystem they have in other AGORA2 strains.

1. (S)-2-Aceto-2-hydroxybutanoate isomerase, EC 1.1.1.86, 5.4.99.3
   (S)-2-Aceto-2-hydroxybutanoate ⇌ (R)-3-Hydroxy-3-methyl-2-oxopentanoate  (cytoplasm)
   Genes: WP_001940356.1 or HMPREF1404_RS04280 or WP_001940356.1 or HMPREF1404_RS04280

2. (R)-2,3-Dihydroxy-3-methylpentanoate:NADP+ oxidoreductase, EC 1.1.1.86
   (R)-2,3-Dihydroxy-3-methylpentanoate + NADP+ ⇌ (R)-3-Hydroxy-3-methyl-2-oxopentanoate + H+ + NADPH  (cytoplasm)
   Genes: WP_001940356.1 or HMPREF1404_RS04280 or WP_001940356.1 or HMPREF1404_RS04280

3. Isoleucine Transaminase, EC 2.6.1.42
   2-Oxoglutarate + L-isoleucine ⇌ 3-methyl-2-oxopentanoate + L-glutamate  (cytoplasm)
   Genes: 1159032.3.1247_18.peg

4. 2-oxoisovalerate dehydrogenase (acylating; 3-methyl-2-oxopentanoate), EC 1.2.1.25
   3-methyl-2-oxopentanoate + CoA + NAD+ → 2-methylbutanoyl-CoA(4-) + CO2 + NADH  (cytoplasm)

5. Leucine Transaminase, EC 2.6.1.42, 2.6.1.6, 2.6.1.67
   2-Oxoglutarate + L-leucine ⇌ 4-methyl-2-oxopentanoate + L-glutamate  (cytoplasm)
   Genes: 1159032.3.1247_18.peg

6. 2-oxoisovalerate dehydrogenase (acylating; 4-methyl-2-oxopentaoate), EC 1.2.1.25
   4-methyl-2-oxopentanoate + CoA + NAD+ ⇌ CO2 + Isovaleryl-CoA + NADH  (cytoplasm)

7. Valine Transaminase, EC 2.6.1.42, 2.6.1.6
   2-Oxoglutarate + L-valine ⇌ 3-methyl-2-oxobutanoate + L-glutamate  (cytoplasm)
   Genes: 1159032.3.1247_18.peg

8. ketol-acid reductoisomerase (2,3-dihydroxy-3-methylbutanoate), EC 1.1.1.86
   (R)-2,3-Dihydroxy-3-methylbutanoate + NADP+ ⇌ (S)-2-Acetolactate + H+ + NADPH  (cytoplasm)
   Genes: 1159032.3.865.peg

9. (S)-2-Acetolactate isomerase, EC 5.4.99.3, 1.1.1.86
   (S)-2-Acetolactate ⇌ 2-Oxo-3-hydroxyisovalerate  (cytoplasm)
   Genes: 1159032.3.865.peg

10. ketol-acid reductoisomerase (2,3-dihydroxy-3-methylbutanoate), EC 1.1.1.86
   (R)-2,3-Dihydroxy-3-methylbutanoate + NADP+ ⇌ 2-Oxo-3-hydroxyisovalerate + H+ + NADPH  (cytoplasm)
   Genes: 1159032.3.865.peg

11. ketol-acid reductoisomerase (2-Acetolactate), EC 1.1.1.86
   (S)-2-Aceto-2-hydroxybutanoate + H+ + NADPH ⇌ (R)-2,3-Dihydroxy-3-methylpentanoate + NADP+  (cytoplasm)
   Genes: 1159032.3.865.peg

12. 2-Methylacetyl-CoA thiolase, EC 2.3.1.16
   2-methylacetoacetyl-CoA(4-) + CoA → Acetyl-CoA + Propanoyl-CoA  (cytoplasm)
   Genes: HMPREF1404_RS05830

13. 3-oxoacid CoA-transferase (Succinyl-CoA: acetoacetate), EC 2.8.3.5
   Acetoacetate + Succinyl-CoA ⇌ Acetoacetyl-CoA + Succinate  (cytoplasm)
   Genes: HMPREF1404_RS05820 or HMPREF1404_RS05825

Genes: WP_001940356.1, HMPREF1404_RS04280, 1159032.3.865.peg, 1159032.3.1247_18.peg, HMPREF1404_RS05830, HMPREF1404_RS05820, HMPREF1404_RS05825